One subsystem of 17428 (SBRG/Pseudomonas_putida_GEMs), a genome-scale metabolic model of an organism or community that the file does not name: 5 reactions and 5 genes.
The model file names no subsystems; reactions are grouped by the subsystem or pathway that their identifiers have in BiGG, VMH, KEGG or MetaCyc, so a group may be only a fragment of its pathway.

- 3-(4-Hydroxyphenyl)pyruvate + O2 → CO2 + Homogentisate in the cytosol. 4 Hydroxyphenylpyruvateoxygen oxidoreductase (EC 1.13.11.27), encoded by hpd [a17428_02466].
- Homogentisate + O2 → 4 Maleylacetoacetate + H+ in the cytosol. Homogentisateoxygen 1 2 oxidoreductase decyclizing (EC 1.13.11.5), encoded by PP_4621.
- 4 Maleylacetoacetate → 4 Fumarylacetoacetate in the cytosol. maleylacetoacetate isomerase (EC 5.2.1.2), encoded by PP_4619.
- 4 Fumarylacetoacetate + H2O → Acetoacetate + Fumarate + H+ in the cytosol. fumarylacetoacetase (EC 3.7.1.2), encoded by PP_4620.
- 3,4-Dihydroxy-L-phenylalanine + H+ → CO2 + Dopamine in the cytosol. 3 Hydroxy L tyrosine carboxy lyase (EC 4.1.1.28), encoded by PP_2552. MetaNetX MNXR94896.

Genes: hpd, PP_2552, PP_4620, PP_4621, PP_4619

Subsystem: Tyrosine metabolism